A KEGG organism pathway
Organism: Cellvibrio sp. KY-GH-1 (Prokaryotes > Bacteria > other Gammaproteobacteria > Cellvibrio)
Genes are placed on KEGG's reference pathway by orthology. The organism may not use every step.

[Reactions]
L-Glutamate => 2-Oxoglutarate. L-Glutamate + NAD+ + H2O <=> 2-Oxoglutarate + Ammonia + NADH + H+ (R00243, EC 1.4.1.2). Catalysed by glutamate dehydrogenase: D0C16_06605.
Taurine => 5-L-Glutamyl-taurine. (5-L-Glutamyl)-peptide + Taurine <=> Peptide + 5-L-Glutamyl-taurine (R01687, EC 2.3.2.2). Catalysed by gamma-glutamyltranspeptidase / glutathione hydrolase: ggt (D0C16_00265).
L-Alanine <=> Pyruvate. L-Alanine + NAD+ + H2O <=> Pyruvate + Ammonia + NADH + H+ (R00396, EC 1.4.1.1). Catalysed by alanine dehydrogenase: ald (D0C16_04915).

This pathway is Taurine and hypotaurine metabolism - Cellvibrio sp. KY-GH-1.
KEGG pathway ceg00430
Class: Metabolism > Metabolism of other amino acids
